Methanosarcina_barkeri_str._fusaro_SEED_model (yw595/SEED), a genome-scale metabolic model of Methanosarcina barkeri str. Fusaro: subsystems with one or two reactions
The model file names no subsystems; reactions are grouped by the subsystem or pathway that their identifiers have in BiGG, VMH, KEGG or MetaCyc, so a group may be only a fragment of its pathway.

Taurine and hypotaurine metabolism
- ATP + Acetate + H+ ⇌ ADP + Acetylphosphate in the cytosol. ATP:acetate phosphotransferase (EC 2.7.2.15), encoded by peg.2608.
- Phosphate + Acetyl-CoA + H+ ⇌ CoA + Acetylphosphate in the cytosol. Acetyl-CoA:orthophosphate acetyltransferase (EC 2.3.1.8), encoded by peg.2609.

Benzoate degradation
- H+ + 4-Carboxymuconolactone → CO2 + 3-oxoadipate-enol-lactone in the cytosol. 4-Carboxymuconolactone carboxy-lyase (EC 4.1.1.44), encoded by (peg.153) or (peg.2239) or (peg.2368) or (peg.2666) or (peg.3050) or (peg.695).

SA:14-24
- GTP + L-Aspartate + IMP → Phosphate + GDP + 2 H+ + Adenylosuccinate in the cytosol. IMP:L-aspartate ligase (GDP-forming) (EC 6.3.4.4), encoded by peg.582.

Synthesis and degradation of ketone bodies
- H2O + Acetyl-CoA + Acetoacetyl-CoA → CoA + H+ + HMG-CoA in the cytosol. (S)-3-Hydroxy-3-methylglutaryl-CoA acetoacetyl-CoA-lyase (EC 2.3.3.10), encoded by peg.728.

Phosphoglycerate mutase protein family
- 2-Phospho-D-glycerate ⇌ 3-Phosphoglycerate in the cytosol. 2-Phospho-D-glycerate 2,3-phosphomutase (EC 5.4.2.4), encoded by (peg.1233) or (peg.1888) or (peg.2511) or (peg.334).

Lysine degradation
- L-Lysine ⇌ L-beta-Lysine in the cytosol. L-Lysine 2,3-aminomutase (EC 5.4.3.2), encoded by peg.910.
- 2-Oxo-6-aminocaproate → H2O + H+ + delta1-Piperideine-2-carboxylate in the cytosol. 6-Amino-2-oxohexanoate cyclation, spontaneous (no gene).

ATP biosynthesis
- ADP [cytosol] + Phosphate [cytosol] + 4 H+ [extracellular] ⇌ H2O [cytosol] + ATP [cytosol] + 3 H+ [cytosol]. ATP synthase (four protons for one ATP) (EC 3.6.3.14, 7.1.2.2), encoded by peg.3067 and peg.3068 and peg.3069 and peg.3070 and peg.3071 and peg.3075.

Glutathione-regulated potassium-efflux system and associated functions
- 10-Formyltetrahydrofolate + GAR ⇌ H+ + Tetrahydrofolate + N-Formyl-GAR in the cytosol. 10-Formyltetrahydrofolate:5'-phosphoribosylglycinamide (EC 2.1.2.2), encoded by (peg.1300) or (peg.2274).
- H2O + (R)-S-Lactoylglutathione → GSH + H+ + D-Lactate in the cytosol. S-(2-Hydroxyacyl)glutathione hydrolase (EC 3.1.2.6), encoded by peg.1508.

long-chain fatty acid activation
- ATP + CoA + H+ + ocdca → PPi + AMP + strcoa in the cytosol. fatty-acid--CoA ligase (octadecanoate) (EC 6.2.1.3), encoded by (peg.1743) or (peg.383).
- ATP + CoA + H+ + Myristic acid → PPi + AMP + Myristoyl-CoA in the cytosol. fatty-acid--CoA ligase (tetradecanoate) (EC 6.2.1.3), encoded by (peg.1743) or (peg.383).

ZZ gjo scratch
- NAD + 3-Phosphoglycerate ⇌ NADH + H+ + 3-Phosphonooxypyruvate in the cytosol. 3-Phospho-D-glycerate:NAD+ 2-oxidoreductase (EC 1.1.1.95), encoded by (peg.1414) or (peg.1886).
- 2-Oxoglutarate + L-Aspartate ⇌ L-Glutamate + Oxaloacetate in the cytosol. L-Aspartate:2-oxoglutarate aminotransferase (EC 2.6.1.1), encoded by (peg.1473) or (peg.1829) or (peg.2154) or (peg.3209).

Glyoxylate-Hydroxypyruvate Conversion
- ATP + Pyruvate ⇌ ADP + Phosphoenolpyruvate in the cytosol. ATP:pyruvate O2-phosphotransferase (EC 2.7.1.40), encoded by peg.229.

Galactose metabolism
- UDP-glucose ⇌ UDP-galactose in the cytosol. UDPglucose 4-epimerase (EC 5.1.3.2), encoded by (peg.1132) or (peg.1154) or (peg.811) or (peg.825).
- UTP + D-Galactose 1-phosphate ⇌ PPi + UDP-galactose in the cytosol. UTP:alpha-D-hexose-1-phosphate uridylyltransferase (EC 2.7.7.10), encoded by peg.442.

Ammonia assimilation
- NADP + 2 L-Glutamate ⇌ NADPH + 2-Oxoglutarate + L-Glutamine + H+ in the cytosol. L-Glutamate:NADP+ oxidoreductase (transaminating) (EC 1.4.1.13), encoded by peg.904.

Amino sugar and nucleotide sugar metabolism
- UDP-N-acetylglucosamine ⇌ UDP-N-acetyl-D-galactosamine in the cytosol. UDP-N-acetyl-D-glucosamine 4-epimerase (EC 5.1.3.7), encoded by (peg.1132) or (peg.1154) or (peg.811) or (peg.825).

Putative hemin transporter
- NADPH + H+ + trdox ⇌ NADP + trdrd in the cytosol. TRDR (EC 1.8.1.9), encoded by peg.2299.

Streptomycin biosynthesis
- dTDP-4-oxo-6-deoxy-D-glucose ⇌ dTDP-4-oxo-L-rhamnose in the cytosol. dTDP-4-dehydro-6-deoxy-D-glucose 3,5-epimerase (EC 5.1.3.13), encoded by (peg.2819) or (peg.417).
- NADP + dTDP-rhamnose ⇌ NADPH + H+ + dTDP-4-oxo-L-rhamnose in the cytosol. dTDP-6-deoxy-L-mannose:NADP+ 4-oxidoreductase (EC 1.1.1.133), encoded by peg.348.

Pentose and glucuronate interconversions
- UTP + Glucose-1-phosphate ⇌ PPi + UDP-glucose in the cytosol. UTP:alpha-D-glucose-1-phosphate uridylyltransferase (EC 2.7.7.9), encoded by (peg.1131) or (peg.2306).
- H2O + 2 NAD + UDP-glucose ⇌ 2 NADH + 3 H+ + UDPglucuronate in the cytosol. UDPglucose:NAD+ oxidoreductase (EC 1.1.1.22), encoded by (peg.1129 and peg.1130) or (peg.810).

aerobic respiration I (cytochrome c)
- NADH + H+ + Ubiquinone-8 → NAD + Ubiquinol-8 in the cytosol. NADH dehydrogenase (ubiquinone-8 ) (EC 1.6.5.2, 1.6.5.3, 1.6.5.9), encoded by peg.2402.

Phosphate metabolism
- H2O + Glycerone-phosphate → Phosphate + H+ + Glycerone in the cytosol. Glycerone phosphate phosphohydrolase (alkaline optimum) (EC 3.1.3.1), encoded by peg.1240.
- H2O + PPi → 2 Phosphate + 2 H+ in the cytosol. Pyrophosphate phosphohydrolase (EC 3.6.1.1), encoded by (peg.1460) or (peg.3411) or (peg.3568).

Flavohaemoglobin
- H2O + Glycine + 5-10-Methylenetetrahydrofolate ⇌ L-Serine + Tetrahydrofolate in the cytosol. 5,10-Methylenetetrahydrofolate:glycine hydroxymethyltransferase (EC 2.1.2.1), encoded by peg.2273.

superoxide radicals degradation
- 2 O2- → O2 + H2O2 in the cytosol. Superoxide:superoxide oxidoreductase (EC 1.15.1.1), encoded by peg.2463.

molybdenum cofactor biosynthesis
- H2O [cytosol] + ATP [cytosol] + Molybdate [extracellular] → ADP [cytosol] + Phosphate [cytosol] + H+ [cytosol] + Molybdate [cytosol]. molybdate transport via ABC system (EC 3.6.3.29, 3.A.1.8.-), encoded by (peg.1308 and peg.1309 and peg.1310) or (peg.1838 and peg.1839 and peg.1840) or (peg.1999).

Glutathione Redox Metabolism 3
- 2 H2O + ATP + 5-Oxoproline → ADP + Phosphate + L-Glutamate + H+ in the cytosol. 5-Oxoproline amidohydrolase (ATP-hydrolysing) (EC 3.5.2.9), encoded by peg.1588.
- NADP + 2 GSH ⇌ NADPH + H+ + Oxidized glutathione in the cytosol. glutathione:NADP+ oxidoreductase (EC 1.8.1.7), encoded by (peg.2565) or (peg.746).

Glyoxylate and dicarboxylate metabolism
- 2 H2O2 → 2 H2O + O2 in the cytosol. hydrogen-peroxide:hydrogen-peroxide oxidoreductase (EC 1.11.1.21, 1.11.1.6), encoded by peg.254.
- H2O + 2-Phosphoglycolate → Phosphate + H+ + Glycolate in the cytosol. 2-Phosphoglycolate phosphohydrolase (EC 3.1.3.18), encoded by (peg.1505) or (peg.2134) or (peg.2293).

Aminobenzoate degradation
- H2O + 4-Nitrophenyl phosphate → Phosphate + H+ + PNP in the cytosol. 4-Nitrophenyl phosphate phosphohydrolase (EC 3.1.3.1), encoded by peg.1240.

rubber biosynthesis
- Isopentenyldiphosphate + Farnesyldiphosphate → PPi + trans,trans,cis-Geranylgeranyl diphosphate in the cytosol. Farnesyl diphosphate:Isopentenyl diphosphate farnesyl transferase (EC 2.5.1.-), encoded by (peg.1085) or (peg.2464) or (peg.379).

Formate hydrogenase
- NAD + Formate → NADH + CO2 in the cytosol. Formate:NAD+ oxidoreductase (EC 1.2.1.2), encoded by peg.946.

Glutathione metabolism
- H2O + Cys-Gly ⇌ Glycine + L-Cysteine in the cytosol. membrane alanyl aminopeptidase (EC 3.4.11.2), encoded by (peg.1322) or (peg.2756) or (peg.3534).

Cyanate hydrolysis
- H+ + H2CO3 ⇌ H2O + CO2 in the cytosol. Carbonic acid hydro-lyase (EC 4.2.1.1), encoded by peg.2739.

Starch and sucrose metabolism
- beta-D-Glucose 1-phosphate ⇌ beta-D-Glucose 6-phosphate in the cytosol. beta-D-Glucose 1-phosphate 1,6-phosphomutase (EC 5.4.2.6), encoded by peg.128.

L-lysine biosynthesis I
- Pyruvate + L-Aspartate4-semialdehyde → 2 H2O + H+ + Dihydrodipicolinate in the cytosol. L-Aspartate-4-semialdehyde hydro-lyase (adding pyruvate and (EC 4.2.1.52), encoded by peg.1161.

superpathway of chorismate metabolism
- H2O + GTP → Formate + H+ + 7,8-Dihydroneopterin 3'-triphosphate in the cytosol. GTP 7,8-8,9-dihydrolase (EC 3.5.4.16), encoded by peg.1194.
- H+ + 1-4-Dihydroxy-2-naphthoate + Farnesylfarnesylgeraniol → CO2 + PPi + 2-Demethylmenaquinol 8 in the cytosol. 1,4-dihydroxy-2-naphthoate octaprenyltransferase (EC 2.5.1.74), encoded by AUTOCOMPLETION.

cAMP signaling in bacteria
- PRPP + Adenine → PPi + AMP in the cytosol. AMP:pyrophosphate phosphoribosyltransferase (EC 2.4.2.8), encoded by peg.2033.
- H2O + Nicotinamide → NH3 + Niacin in the cytosol. Nicotinamide amidohydrolase (EC 3.5.1.19, 3.5.1.4), encoded by peg.3625.

Biotin metabolism
- PPi + Biotinyl-5-AMP → ATP + H+ + BIOT in the cytosol. Biotin:CoA ligase (AMP-forming) (EC 6.2.1.11), encoded by peg.1898.

The Tartronate Semialdehyde Hub
- Tartrate → H2O + Oxaloacetate in the cytosol. (R,R)-Tartrate hydro-lyase (EC 4.2.1.81), encoded by peg.2682 and peg.2683.

superpathway of histidine, purine, and pyrimidine biosynthesis
- S-Dihydroorotate + Ubiquinone-8 → Orotate + Ubiquinol-8 in the cytosol. dihydoorotic acid dehydrogenase (quinone8) (EC 1.3.3.1, 1.3.5.2), encoded by peg.1447 and peg.1448.

Nitrogen fixation
- 16 H2O + 16 ATP + N2 + 8 Reducedferredoxin ⇌ 16 ADP + 16 Phosphate + 2 NH3 + 6 H+ + 8 Oxidizedferredoxin + H2 in the cytosol. reduced ferredoxin:dinitrogen oxidoreductase (ATP-hydrolysing) (EC 1.18.6.1), encoded by (peg.1833 and peg.1834 and peg.1835) or (peg.2074 and peg.2075 and peg.2076) or (peg.222 and peg.223).

Nitrogen metabolism
- 2 H+ + Carbamate ⇌ CO2 + NH3 in the cytosol. carbamate hydro-lyase (EC 4.2.1.104), spontaneous (no gene).

aminopropanol phosphate biosynthesis II
- H+ + L-2-Amino-acetoacetate → CO2 + Aminoacetone in the cytosol. L-2-amino-3-oxobutanoate decarboxylation (spontaneous), spontaneous (no gene).

Tropane, piperidine and pyridine alkaloid biosynthesis
- 2-Aminoadipate 6-semialdehyde → H2O + H+ + delta1-Piperideine-6-L-carboxylate in the cytosol. 2-Aminoadipate 6-semialdehyde (EC 1.4.1.18), spontaneous (no gene).

Lipid A-core biosynthesis (E. coli K-12)
- kdo2-lipid a + ADP-L-glycero-D-manno-heptose ⇌ ADP + heptosyl-kdo2-lipidA in the cytosol. heptosyltransferase I (LPS core synthesis) (EC 2.4.1.-), encoded by INITIALGAPFILLING.
- ADP-L-glycero-D-manno-heptose + heptosyl-kdo2-lipidA ⇌ ADP + heptosyl-heptosyl-kdo2-lipidA in the cytosol. heptosyltransferase II (LPS core synthesis) (EC 2.4.1.-), encoded by INITIALGAPFILLING.

Fatty Acid Degradation
- 2 Acetyl-CoA ⇌ CoA + Acetoacetyl-CoA in the cytosol. Acetyl-CoA:acetyl-CoA C-acetyltransferase (EC 2.3.1.9), encoded by GAPFILLING.

D-Alanine metabolism
- L-Alanine ⇌ D-Alanine in the cytosol. L-Alanine racemase (EC 5.1.1.1), encoded by GAPFILLING.
- ATP + 2 D-Alanine → ADP + Phosphate + H+ + Ala-Ala in the cytosol. D-AlanineD-Alanine ligase (ADP-forming) (EC 6.3.2.4), encoded by GAPFILLING.

Glycerophospholipid metabolism
- NADP + Glycerol-3-phosphate ⇌ NADPH + H+ + Glycerone-phosphate in the cytosol. sn-Glycerol-3-phosphate:NADP+ 2-oxidoreductase (EC 1.1.1.94), encoded by GAPFILLING.

Carbon fixation in photosynthetic organisms
- D-fructose-6-phosphate + Glyceraldehyde3-phosphate ⇌ D-Xylulose5-phosphate + D-Erythrose4-phosphate in the cytosol. D-Fructose 6-phosphate:D-glyceraldehyde-3-phosphate glycolaldehyde (EC 2.2.1.1), encoded by GAPFILLING.

superpathway of (Kdo)2-lipid A biosynthesis
- D-Arabinose5-phosphate ⇌ D-Ribulose5-phosphate in the cytosol. D-Arabinose-5-phosphate ketol-isomerase (EC 5.3.1.13), encoded by GAPFILLING.

L-leucine degradation I
- NAD + CoA + 4MOP ⇌ NADH + CO2 + Isovaleryl-CoA in the cytosol. 4-Methyl-2-oxopentanoate:NAD+ oxidoreductase (EC 1.2.1.25), encoded by GAPFILLING.

L-isoleucine degradation I
- NAD + CoA + 3MOP ⇌ NADH + CO2 + 2-Methylbutyryl-CoA in the cytosol. (S)-3-methyl-2-oxopentanoate:NAD+ 2-oxidoreductase (EC 1.2.1.25), encoded by GAPFILLING.